One subsystem of gapseq_com (YunliEricHsieh/IMIC), a genome-scale metabolic model of an organism or community that the file does not name: 8 reactions and 12 genes.
The model file names no subsystems; reactions are grouped by the subsystem or pathway that their identifiers have in BiGG, VMH, KEGG or MetaCyc, so a group may be only a fragment of its pathway.

reaction | equation | compartment | EC | gene rule | PMID
Putrescine:oxygen oxidoreductase (deaminating) | Putrescine-c0 + O2-c0 + H2O-c0 => 4-Aminobutanal-c0 + NH3-c0 + H2O2-c0 | c 8 | - | HLX50_04465 | -
1H-Imidazole-4-ethanamine:oxygen oxidoreductase (deaminating) (copper-containing) | Histamine-c0 + O2-c0 + H2O-c0 => Imidazole acetaldehyde-c0 + NH3-c0 + H2O2-c0 | c 8 | - | HLX50_10965 | -
Tryptamine:oxygen oxidoreductase(deaminating) | O2-c0 + Tryptamine-c0 + H2O-c0 => Indoleacetaldehyde-c0 + NH3-c0 + H2O2-c0 | c 8 | - | HLX50_11870 | -
p-cumic alcohol:NAD+ oxidoreductase | Betaine aldehyde-c0 + NAD-c0 + H2O-c0 => 2 H+-c0 + NADH-c0 + BET-c0 | c 8 | - | HLX50_20660 | -
p-Cumic alcohol:NADP+ oxidoreductase | 2 H+-c0 + BET-c0 + NADPH-c0 => Betaine aldehyde-c0 + NADP-c0 + H2O-c0 | c 8 | - | HLX50_04535 | -
p-Cumic alcohol:NADP+ oxidoreductase | Betaine aldehyde-c0 + NADP-c0 + H2O-c0 => 2 H+-c0 + BET-c0 + NADPH-c0 | c 8 | - | HLX50_10965 | -
primary-amine oxidase | 1,3-Propanediamine-c0 + O2-c0 + H2O-c0 => NH3-c0 + H2O2-c0 + 3-Aminopropanal-c0 | c 8 | - | HLX50_04935 | -
R05334 | N-Methylputrescine-c0 + O2-c0 + H2O-c0 => 4-Methylaminobutanal-c0 + NH3-c0 + H2O2-c0 | c 8 | - | HLX50_05355 or HLX50_07855 or HLX50_09775 or HLX50_10420 or HLX50_18945 or HLX50_19225 | -

Genes: HLX50_04465, HLX50_10965, HLX50_11870, HLX50_20660, HLX50_04935, HLX50_05355, HLX50_07855, HLX50_09775, HLX50_10420, HLX50_18945, HLX50_19225, HLX50_04535

Subsystem: beta-alanine biosynthesis I